Inositol phosphate metabolism in Escherichia coli P0299483 3
Subsystem of AGORA2 Escherichia coli P0299483 3, a genome-scale metabolic model of Escherichia coli P0299483 3, version 2.01. It holds 3 reactions and 1 gene.

reaction | equation | compartment | EC | gene rule | PMID
MI1PP: Myo-Inositol 1-Phosphatase | H2O + 1D-myo-inositol 1-phosphate(2-) => myo-inositol + phosphate | cytosol | 3.1.3.25 | ECP02994833_RS09510 | -
MI3PP: Myo-Inositol 3-Phosphatase | H2O + 1D-myo-inositol 3-phosphate(2-) => myo-inositol + phosphate | cytosol | 3.1.3.25 | ECP02994833_RS09510 | -
MI4PP: Myo-Inositol 4-Phosphatase | H2O + 1D-myo-inositol 4-phosphate(2-) => myo-inositol + phosphate | cytosol | 3.1.3.25 | ECP02994833_RS09510 | -